AGORA2 Roseburia nov ERR1204035: Beta-alanine metabolism
Organism: Roseburia nov ERR1204035
3 reactions and 1 gene.

- 4-Aminobutanal + H2O + NAD+ => 4-Aminobutanoate + 2 H+ + NADH in the cytosol. Aminobutyraldehyde Dehydrogenase (EC 1.2.1.-, 1.2.1.19, 1.2.1.3), encoded by ERR1204035.contigs.RAST.CDS.2860.
- 4-Aminobutanal + H2O + NADP+ <=> 4-Aminobutanoate + 2 H+ + NADPH in the cytosol. 4-Aminobutyraldehyde:nad[c]+ oxidoreductase (EC 1.2.1.3), encoded by ERR1204035.contigs.RAST.CDS.2860.
- beta-Aminopropion aldehyde + H2O + NAD+ => beta-alanine + 2 H+ + NADH in the cytosol. Beta-Aminopropion Aldehyde:NAD+ Oxidoreductase, encoded by ERR1204035.contigs.RAST.CDS.2860.